AGORA2 Escherichia coli KTE56: Nitrogen metabolism
Organism: Escherichia coli KTE56
7 reactions and 6 genes.

1. carbamate hydro-lyase (CBMTHL), EC 4.2.1.104
   Cyanate + Water -> Carbamate  (cytosol)
   Genes: WP_000616243.1 or A1SK_RS08580

2. carbamate hydro-lyase (CBMTHL2), EC 4.2.1.104
   Carbamate + 2 proton <-> Carbon dioxide + Ammonium  (cytosol)
   Genes: WP_000616243.1 or A1SK_RS08580

3. Cyanate C-N-lyase (CYNTCNL)
   Cyanate + proton + Bicarbonate <-> Carbamate + Carbon dioxide  (cytosol)
   Genes: WP_000616243.1 or A1SK_RS08580

4. NADH:hydroxylamine oxidoreductase (HAMNOR)
   Water + Nicotinamide adenine dinucleotide + Ammonium <-> 2 proton + Hydroxylamine + Nicotinamide adenine dinucleotide - reduced  (cytosol)
   Genes: A1SK_RS05880 or WP_000458809.1

5. nitric oxide dioxygenase (NODOx), EC 1.14.12.17
   Nicotinamide adenine dinucleotide - reduced + 2 Nitric oxide + 2 O2 -> proton + Nicotinamide adenine dinucleotide + 2 Nitrate  (cytosol)
   Genes: 1182663.3.553_88.peg

6. nitric oxide dioxygenase (NODOy), EC 1.14.12.17
   Nicotinamide adenine dinucleotide phosphate - reduced + 2 Nitric oxide + 2 O2 -> proton + Nicotinamide adenine dinucleotide phosphate + 2 Nitrate  (cytosol)
   Genes: 1182663.3.553_88.peg

7. Ureidoglycolate hydrolase (UGLYCH), EC 3.5.3.19
   Water + 2 proton + (-)-Ureidoglycolate -> Carbon dioxide + glyoxylate + 2 Ammonium  (cytosol)
   Genes: A1SK_RS07805